Terpenoid backbone biosynthesis in Thermincola potens (strain JR)
Subsystem of Path2Models BMID000000141708, a genome-scale metabolic model of Thermincola potens (strain JR). It holds 16 reactions and 21 genes.
The model assigns no subsystems; reactions are grouped by the KEGG pathway of their KEGG reaction, so a group may be only a fragment of its pathway. Arrows are two-way because the pipeline did not curate directions.

- H(+) + pyruvate + D-glyceraldehyde 3-phosphate ⇌ CO(2) + 1-deoxy-D-xylulose 5-phosphate(2-) in the intracellular. 1-Deoxy-D-xylulose-5-phosphate pyruvate-lyase (carboxylating) (EC 2.2.1.7), encoded by TherJR_1699 or MetaCyc_GHIM_1740_MONOMER.
- H(+) + NADPH + 1-deoxy-D-xylulose 5-phosphate(2-) ⇌ 2-C-methyl-D-erythritol 4-phosphate(2-) + NADP(+) in the intracellular. 1-Deoxy-D-xylulose-5-phosphate isomeroreductase (EC 1.1.1.267), encoded by TherJR_1365 or MetaCyc_GHIM_1406_MONOMER.
- H(+) + diphosphate(3-) + 4-CDP-2-C-methyl-D-erythritol(2-) ⇌ H(+) + 2-C-methyl-D-erythritol 4-phosphate(2-) + CTP(3-) in the intracellular. CTP: 2-C-Methyl-D-erythritol 4-phosphate cytidylyltransferase (EC 2.7.7.60), encoded by TherJR_0253 or MetaCyc_GHIM_273_MONOMER.
- Dimethylallyl diphosphate + H2O + NADP(+) ⇌ H(+) + NADPH + 1-hydroxy-2-methyl-2-(E)-butenyl 4-diphosphate in the intracellular. dimethyallyl diphosphate:NADP+ oxidoreductase (EC 1.17.1.2), encoded by TherJR_1590 or MetaCyc_GHIM_1631_MONOMER.
- H(+) + 2-C-methyl-D-erythritol 2,4-cyclic diphosphate(2-) + 2 reduced ferredoxin ⇌ 2 oxidized ferredoxin + H2O + 1-hydroxy-2-methyl-2-(E)-butenyl 4-diphosphate in the intracellular. (E)-4-hydroxy-3-methylbut-2-en-1-yl-diphosphate:oxidized ferredoxin oxidoreductase (hydrating) (EC 1.17.7.1), encoded by TherJR_1367 or MetaCyc_GHIM_1408_MONOMER.
- Dimethylallyl diphosphate + H2O + NAD(+) ⇌ H(+) + NADH(2-) + 1-hydroxy-2-methyl-2-(E)-butenyl 4-diphosphate in the intracellular. R08210 (EC 1.17.1.2), encoded by TherJR_1590.
- H2O + NADP(+) + Isopentenyl diphosphate ⇌ H(+) + NADPH + 1-hydroxy-2-methyl-2-(E)-butenyl 4-diphosphate in the intracellular. isopentenyl-diphosphate:NAD(P)+ oxidoreductase (EC 1.17.1.2), encoded by TherJR_1590 or MetaCyc_GHIM_1631_MONOMER.
- H2O + NAD(+) + Isopentenyl diphosphate ⇌ H(+) + NADH(2-) + 1-hydroxy-2-methyl-2-(E)-butenyl 4-diphosphate in the intracellular. isopentenyl-diphosphate:NAD+ oxidoreductase (EC 1.17.1.2), encoded by TherJR_1590.
- H(+) + 4-CDP-2-C-methyl-D-erythritol 2-phosphate + ADP ⇌ 4-CDP-2-C-methyl-D-erythritol(2-) + ATP in the intracellular. ATP:4-(Cytidine 5'-diphospho)-2-C-methyl-D-erythritol 2-phosphotransferase (EC 2.7.1.148), encoded by TherJR_0127 or MetaCyc_GHIM_141_MONOMER.
- 4-CDP-2-C-methyl-D-erythritol 2-phosphate ⇌ 2-C-methyl-D-erythritol 2,4-cyclic diphosphate(2-) + CMP in the intracellular. 2-Phospho-4-(cytidine 5'-diphospho)-2-C-methyl-D-erythritol CMP-lyase (cyclizing) (EC 4.6.1.12), encoded by TherJR_0254 or MetaCyc_GHIM_274_MONOMER.
- Dimethylallyl diphosphate ⇌ Isopentenyl diphosphate in the intracellular. Isopentenyl-diphosphate delta3-delta2-isomerase (EC 5.3.3.2), no gene assigned.
- Dimethylallyl diphosphate + Isopentenyl diphosphate ⇌ Geranyl diphosphate + diphosphate(3-) in the intracellular. GPPSYN-RXN (EC 2.5.1.1, 2.5.1.10, 2.5.1.29), encoded by TherJR_1701.
- Geranyl diphosphate + Isopentenyl diphosphate ⇌ diphosphate(3-) + Farnesyl diphosphate in the intracellular. Geranyl-diphosphate:isopentenyl-diphosphate geranyltrans-transferase (EC 2.5.1.1, 2.5.1.10, 2.5.1.29), encoded by TherJR_1701.
- Farnesyl diphosphate + 8 Isopentenyl diphosphate ⇌ 8 diphosphate(3-) + Undecaprenyl diphosphate in the intracellular. (2E,6E)-farnesyl-diphosphate:isopentenyl-diphosphate cistransferase (adding 8 isopentenyl units) (EC 2.5.1.31), encoded by TherJR_0929 or TherJR_1362 or MetaCyc_GHIM_954_MONOMER or MetaCyc_GHIM_1403_MONOMER.
- Farnesyl diphosphate + Isopentenyl diphosphate ⇌ diphosphate(3-) + Geranylgeranyl diphosphate in the intracellular. trans,trans-Farnesyl-diphosphate:isopentenyl-diphosphate farnesyltranstransferase (EC 2.5.1.29), encoded by TherJR_1701.
- Farnesyl diphosphate + 4 Isopentenyl diphosphate ⇌ 4 diphosphate(3-) + all-trans-Heptaprenyl diphosphate in the intracellular. (2E,6E)-farnesyl-diphosphate:isopentenyl-diphosphate farnesyltranstransferase (adding 4 isopentenyl units) (EC 2.5.1.30), encoded by TherJR_1116 or MetaCyc_GHIM_1152_MONOMER.